ST32115_grampos_2022gapclosed (jeremymchacon/comets_protocols): Tyrosine, Tryptophan, and Phenylalanine Metabolism
Organism: an organism or community that the file does not name
19 reactions and 32 genes.
The model file names no subsystems; reactions are grouped by the subsystem or pathway that their identifiers have in BiGG, VMH, KEGG or MetaCyc, so a group may be only a fragment of its pathway.

reaction | equation | compartment | EC | gene rule | PMID
DDPA: 3-deoxy-D-arabino-heptulosonate 7-phosphate synthetase | D-Erythrose 4-phosphate + H2O + Phosphoenolpyruvate -> 2-Dehydro-3-deoxy-D-arabino-heptonate 7-phosphate + Phosphate | cytosol | 2.5.1.54 | ST2845487406 | -
DHQS: 3-dehydroquinate synthase | 2-Dehydro-3-deoxy-D-arabino-heptonate 7-phosphate -> 3-Dehydroquinate + Phosphate | cytosol | 4.2.3.4 | ST2845486341 | -
DHQTi: 3-dehydroquinate dehydratase, irreversible | 3-Dehydroquinate -> 3-Dehydroshikimate + H2O | cytosol | 4.2.1.10 | G_ST2845485638 or ST2845486340 | -
SHK3Dr: Shikimate dehydrogenase | 3-Dehydroshikimate + H+ + NADPH <-> NADP+ + Shikimate | cytosol | 1.1.1.282 | ST2845486345 | -
SHKK: Shikimate kinase | ATP + Shikimate -> ADP + H+ + Shikimate 5-phosphate | cytosol | 2.7.1.71 | ST2845486342 | -
PSCVT: 3-phosphoshikimate 1-carboxyvinyltransferase | Phosphoenolpyruvate + Shikimate 5-phosphate <-> 5-O-(1-Carboxyvinyl)-3-phosphoshikimate + Phosphate | cytosol | 2.5.1.19 | ST2845483774 | -
CHORS: Chorismate synthase | 5-O-(1-Carboxyvinyl)-3-phosphoshikimate -> Chorismate + Phosphate | cytosol | 4.2.3.5 | ST2845486343 | -
ANS: Anthranilate synthase | Chorismate + L-Glutamine -> Anthranilate + L-Glutamate + H+ + Pyruvate | cytosol | 4.1.3.27 | G_ST2845486458 or ST2845487405 or ST2845487482 or ST2845488792 | -
ANPRT: Anthranilate phosphoribosyltransferase | Anthranilate + 5-Phospho-alpha-D-ribose 1-diphosphate -> Diphosphate + N-(5-Phospho-D-ribosyl)anthranilate | cytosol | 2.4.2.18 | G_ST2845487378 or ST2845488792 | -
PRAIi: Phosphoribosylanthranilate isomerase (irreversible) | N-(5-Phospho-D-ribosyl)anthranilate -> 1-(2-Carboxyphenylamino)-1-deoxy-D-ribulose 5-phosphate | cytosol | 5.3.1.24 | G_ST2845482199 or ST2845487477 or ST2845488788 | -
IGPS: Indole-3-glycerol-phosphate synthase | 1-(2-Carboxyphenylamino)-1-deoxy-D-ribulose 5-phosphate + H+ -> C'-(3-Indolyl)-glycerol 3-phosphate + CO2 + H2O | cytosol | 4.1.1.48 | G_ST2845487486 or ST2845488787 | -
TRPS1: Tryptophan synthase (indoleglycerol phosphate) | C'-(3-Indolyl)-glycerol 3-phosphate + L-Serine -> Glyceraldehyde 3-phosphate + H2O + L-Tryptophan | cytosol | 4.2.1.20 | G_ST2845488791 or (G_ST2845487488 and ST2845487489) | -
TRPS3: Tryptophan synthase (indoleglycerol phosphate) | C'-(3-Indolyl)-glycerol 3-phosphate -> Glyceraldehyde 3-phosphate + Indole | cytosol | 4.2.1.20 | G_ST2845487488 and ST2845487489 | -
TRPS2: Tryptophan synthase (indole) | Indole + L-Serine -> H2O + L-Tryptophan | cytosol | 4.2.1.20 | G_ST2845487488 and ST2845487489 | -
PHETA1: Phenylalanine transaminase | 2-Oxoglutarate + L-Phenylalanine <-> L-Glutamate + Phenylpyruvate | cytosol | 2.6.1.9 | G_ST2845483250 or ST2845483687 or ST2845484832 or ST2845484893 or ST2845486051 or ST2845486218 or ST2845486433 | -
TYRTA: Tyrosine transaminase | 2-Oxoglutarate + L-Tyrosine <-> 3-(4-Hydroxyphenyl)pyruvate + L-Glutamate | cytosol | 2.6.1.1, 2.6.1.5, 2.6.1.57 | G_ST2845483250 or ST2845483687 or ST2845484832 or ST2845484893 or ST2845486218 | -
CHORM: Chorismate mutase | Chorismate -> Prephenate | cytosol | 5.4.99.5 | ST2845486044 | -
PPND: Prephenate dehydrogenase | NAD+ + Prephenate -> 3-(4-Hydroxyphenyl)pyruvate + CO2 + NADH | cytosol | 1.3.1.12 | G_ST2845486044 or ST2845486605 | -
PPNDH: Prephenate dehydratase | H+ + Prephenate -> CO2 + H2O + Phenylpyruvate | cytosol | 4.2.1.91 | ST2845482558 | -

Genes: G_ST2845487378, ST2845488792, G_ST2845486458, ST2845487405, ST2845487482, ST2845486044, ST2845486343, ST2845487406, ST2845486341, G_ST2845485638, ST2845486340, G_ST2845487486, ST2845488787, G_ST2845483250, ST2845483687, ST2845484832, ST2845484893, ST2845486051, ST2845486218, ST2845486433, G_ST2845486044, ST2845486605, ST2845482558, G_ST2845482199, ST2845487477, ST2845488788, ST2845483774, ST2845486345, ST2845486342, G_ST2845488791, G_ST2845487488, ST2845487489